# Metabolic pathways - Staphylococcus debuckii (part 2 of 6)
KEGG pathway sdb01100
Organism: Staphylococcus debuckii (Prokaryotes > Bacteria > Bacilli > Staphylococcus)
Genes are placed on KEGG's reference pathway by orthology. The organism may not use every step.

Deoxyribonucleotide biosynthesis, ADP/GDP/CDP/UDP => dATP/dGTP/dCTP/dUTP (module M00053, complete in this genome):
7) New starting compound: UDP <=> dUDP. dUDP + Thioredoxin disulfide + H2O <=> Thioredoxin + UDP (R02018, EC 1.17.4.1). Catalysed by ribonucleoside-diphosphate reductase alpha chain: nrdE; ribonucleoside-diphosphate reductase beta chain: nrdF.
8) dUDP <=> dUTP. ATP + dUDP <=> ADP + dUTP (R02331, EC 2.7.4.6). Catalysed by nucleoside-diphosphate kinase: CNQ82_07345.

PreQ1 biosynthesis, GTP => 7-Aminomethyl-7-deazaguanine (module M00988, complete in this genome):
1) GTP <=> Formamidopyrimidine nucleoside triphosphate. GTP + H2O <=> Formamidopyrimidine nucleoside triphosphate (R00428, EC 3.5.4.16). Catalysed by GTP cyclohydrolase IB: CNQ82_12825.
2) Formamidopyrimidine nucleoside triphosphate <=> 2,5-Diaminopyrimidine nucleoside triphosphate. Formamidopyrimidine nucleoside triphosphate + H2O <=> 2,5-Diaminopyrimidine nucleoside triphosphate + Formate (R05046, EC 3.5.4.16). Catalysed by GTP cyclohydrolase IB: CNQ82_12825.
3) 2,5-Diaminopyrimidine nucleoside triphosphate <=> 2,5-Diamino-6-(5'-triphosphoryl-3',4'-trihydroxy-2'-oxopentyl)-amino-4-oxopyrimidine (R05048, EC 3.5.4.16). Catalysed by GTP cyclohydrolase IB: CNQ82_12825.
4) 2,5-Diamino-6-(5'-triphosphoryl-3',4'-trihydroxy-2'-oxopentyl)-amino-4-oxopyrimidine <=> 7,8-Dihydroneopterin 3'-triphosphate. 7,8-Dihydroneopterin 3'-triphosphate + H2O <=> 2,5-Diamino-6-(5'-triphosphoryl-3',4'-trihydroxy-2'-oxopentyl)-amino-4-oxopyrimidine (R04639, EC 3.5.4.16). Catalysed by GTP cyclohydrolase IB: CNQ82_12825.
5) 7,8-Dihydroneopterin 3'-triphosphate <=> 6-Carboxy-5,6,7,8-tetrahydropterin. 7,8-Dihydroneopterin 3'-triphosphate + H2O <=> 6-Carboxy-5,6,7,8-tetrahydropterin + Acetaldehyde + Triphosphate (R09959, EC 4.1.2.50). Catalysed by 6-pyruvoyltetrahydropterin/6-carboxytetrahydropterin synthase: queD (CNQ82_03475).
6) 6-Carboxy-5,6,7,8-tetrahydropterin <=> 7-Carboxy-7-carbaguanine. 6-Carboxy-5,6,7,8-tetrahydropterin <=> 7-Carboxy-7-carbaguanine + Ammonia (R10002, EC 4.3.99.3). Catalysed by 7-carboxy-7-deazaguanine synthase: queE (CNQ82_03470).
7) 7-Carboxy-7-carbaguanine <=> 7-Cyano-7-carbaguanine. 2 ATP + Ammonia + 7-Carboxy-7-carbaguanine <=> 2 AMP + 2 Diphosphate + 7-Cyano-7-carbaguanine (R09978, EC 6.3.4.20). Catalysed by 7-cyano-7-deazaguanine synthase: queC (CNQ82_03480).
8) 7-Cyano-7-carbaguanine <=> 7-Aminomethyl-7-carbaguanine. 7-Aminomethyl-7-carbaguanine + 2 NADP+ <=> 7-Cyano-7-carbaguanine + 2 NADPH + 2 H+ (R07605, EC 1.7.1.13). Catalysed by 7-cyano-7-deazaguanine reductase: queF (CNQ82_03565).

UDP-MurNAc biosynthesis, Fru-6P => UDP-MurNAc (module M00995, complete in this genome):
1) D-Fructose 6-phosphate <=> D-Glucosamine 6-phosphate. L-Glutamine + D-Fructose 6-phosphate <=> L-Glutamate + D-Glucosamine 6-phosphate (R00768, EC 2.6.1.16). Catalysed by glutamine---fructose-6-phosphate transaminase (isomerizing): glmS (CNQ82_10210).
2) D-Glucosamine 6-phosphate <=> alpha-D-Glucosamine 1-phosphate. alpha-D-Glucosamine 1-phosphate <=> D-Glucosamine 6-phosphate (R02060, EC 5.4.2.10). Catalysed by phosphoglucosamine mutase: CNQ82_10240.
3) alpha-D-Glucosamine 1-phosphate <=> N-Acetyl-alpha-D-glucosamine 1-phosphate. Acetyl-CoA + alpha-D-Glucosamine 1-phosphate <=> CoA + N-Acetyl-alpha-D-glucosamine 1-phosphate (R05332, EC 2.3.1.157). Catalysed by bifunctional UDP-N-acetylglucosamine pyrophosphorylase / glucosamine-1-phosphate N-acetyltransferase: glmU (CNQ82_00335).
4) N-Acetyl-alpha-D-glucosamine 1-phosphate <=> UDP-N-acetyl-alpha-D-glucosamine. UTP + N-Acetyl-alpha-D-glucosamine 1-phosphate <=> Diphosphate + UDP-N-acetyl-alpha-D-glucosamine (R00416, EC 2.7.7.23). Catalysed by bifunctional UDP-N-acetylglucosamine pyrophosphorylase / glucosamine-1-phosphate N-acetyltransferase: glmU.
5) UDP-N-acetyl-alpha-D-glucosamine <=> UDP-N-acetyl-3-(1-carboxyvinyl)-D-glucosamine. Phosphoenolpyruvate + UDP-N-acetyl-alpha-D-glucosamine <=> UDP-N-acetyl-3-(1-carboxyvinyl)-D-glucosamine + Orthophosphate (R00660, EC 2.5.1.7). Catalysed by UDP-N-acetylglucosamine 1-carboxyvinyltransferase: murA (CNQ82_09935), CNQ82_10055.
6) UDP-N-acetyl-3-(1-carboxyvinyl)-D-glucosamine <=> UDP-N-acetylmuramate. UDP-N-acetylmuramate + NAD+ <=> UDP-N-acetyl-3-(1-carboxyvinyl)-D-glucosamine + NADH + H+ (R03191, EC 1.3.1.98). Catalysed by UDP-N-acetylmuramate dehydrogenase: CNQ82_03620. Alternatively: UDP-N-acetylmuramate + NADP+ <=> UDP-N-acetyl-3-(1-carboxyvinyl)-D-glucosamine + NADPH + H+ (R03192, EC 1.3.1.98). Catalysed by UDP-N-acetylmuramate dehydrogenase: CNQ82_03620.

Tryptophan biosynthesis, chorismate => tryptophan (module M00023, complete in this genome):
1) Chorismate <=> Anthranilate. Chorismate + Ammonia <=> Anthranilate + Pyruvate + H2O (R00985, EC 4.1.3.27). Catalysed by anthranilate synthase component I: CNQ82_06895; anthranilate synthase component II: CNQ82_06900. Alternatively: Chorismate + L-Glutamine <=> Anthranilate + Pyruvate + L-Glutamate (R00986, EC 4.1.3.27). Catalysed by anthranilate synthase component I: CNQ82_06895; anthranilate synthase component II: CNQ82_06900.
2) Anthranilate <=> N-(5-Phospho-D-ribosyl)anthranilate. N-(5-Phospho-D-ribosyl)anthranilate + Diphosphate <=> Anthranilate + 5-Phospho-alpha-D-ribose 1-diphosphate (R01073, EC 2.4.2.18). Catalysed by anthranilate phosphoribosyltransferase: trpD (CNQ82_06905).
3) N-(5-Phospho-D-ribosyl)anthranilate <=> 1-(2-Carboxyphenylamino)-1-deoxy-D-ribulose 5-phosphate (R03509, EC 5.3.1.24). Catalysed by phosphoribosylanthranilate isomerase: CNQ82_06915.
4) 1-(2-Carboxyphenylamino)-1-deoxy-D-ribulose 5-phosphate <=> Indoleglycerol phosphate. 1-(2-Carboxyphenylamino)-1-deoxy-D-ribulose 5-phosphate <=> Indoleglycerol phosphate + CO2 + H2O (R03508, EC 4.1.1.48). Catalysed by indole-3-glycerol phosphate synthase: trpC (CNQ82_06910).
5) Indoleglycerol phosphate <=> L-Tryptophan. L-Serine + Indoleglycerol phosphate <=> L-Tryptophan + D-Glyceraldehyde 3-phosphate + H2O (R02722, EC 4.2.1.20). Catalysed by tryptophan synthase alpha chain: CNQ82_06925; tryptophan synthase beta chain: trpB (CNQ82_06920).

Threonine biosynthesis, aspartate => homoserine => threonine (module M00018, complete in this genome):
1) L-Aspartate <=> 4-Phospho-L-aspartate. ATP + L-Aspartate <=> ADP + 4-Phospho-L-aspartate (R00480, EC 2.7.2.4). Catalysed by aspartate kinase: CNQ82_06685, CNQ82_07015.
2) 4-Phospho-L-aspartate <=> L-Aspartate 4-semialdehyde. L-Aspartate 4-semialdehyde + Orthophosphate + NADP+ <=> 4-Phospho-L-aspartate + NADPH + H+ (R02291, EC 1.2.1.11). Catalysed by aspartate-semialdehyde dehydrogenase: CNQ82_07020.
3) L-Aspartate 4-semialdehyde <=> L-Homoserine. L-Homoserine + NAD+ <=> L-Aspartate 4-semialdehyde + NADH + H+ (R01773, EC 1.1.1.3). Catalysed by homoserine dehydrogenase: CNQ82_06690. Alternatively: L-Homoserine + NADP+ <=> L-Aspartate 4-semialdehyde + NADPH + H+ (R01775, EC 1.1.1.3). Catalysed by homoserine dehydrogenase: CNQ82_06690.
4) L-Homoserine <=> O-Phospho-L-homoserine. ATP + L-Homoserine <=> ADP + O-Phospho-L-homoserine (R01771, EC 2.7.1.39). Catalysed by homoserine kinase: CNQ82_06700.
5) O-Phospho-L-homoserine <=> L-Threonine. O-Phospho-L-homoserine + H2O <=> L-Threonine + Orthophosphate (R01466, EC 4.2.3.1). Catalysed by threonine synthase: CNQ82_06695.

Cysteine biosynthesis, methionine => cysteine (module M00609, complete in this genome):
1) L-Methionine <=> S-Adenosyl-L-methionine. Orthophosphate + Diphosphate + S-Adenosyl-L-methionine <=> ATP + L-Methionine + H2O (R00177, EC 2.5.1.6). Catalysed by S-adenosylmethionine synthetase: CNQ82_08730.
2) S-Adenosyl-L-methionine <=> S-Adenosyl-L-homocysteine (R10404, EC 2.1.1.-). Catalysed by putative AdoMet-dependent methyltransferase: CNQ82_08825.
3) S-Adenosyl-L-homocysteine <=> S-Ribosyl-L-homocysteine. S-Adenosyl-L-homocysteine + H2O <=> S-Ribosyl-L-homocysteine + Adenine (R00194, EC 3.2.2.9). Catalysed by adenosylhomocysteine nucleosidase: CNQ82_07935.
4) S-Ribosyl-L-homocysteine <=> L-Homocysteine. S-Ribosyl-L-homocysteine <=> (S)-4,5-Dihydroxypentane-2,3-dione + L-Homocysteine (R01291, EC 4.4.1.21). Catalysed by S-ribosylhomocysteine lyase: CNQ82_10105.
5) L-Homocysteine <=> L-Cystathionine. O-Acetyl-L-serine + L-Homocysteine <=> L-Cystathionine + Acetate (R10305, EC 2.5.1.134). Catalysed by cystathionine beta-synthase (O-acetyl-L-serine): CNQ82_00635.
6) L-Cystathionine <=> L-Cysteine. L-Cystathionine + H2O <=> L-Cysteine + Ammonia + 2-Oxobutanoate (R01001, EC 4.4.1.1). Catalysed by cystathionine gamma-lyase / homocysteine desulfhydrase: CNQ82_00630.

Guanine ribonucleotide biosynthesis, IMP => GDP,GTP (module M00050, complete in this genome):
1) IMP <=> Xanthosine 5'-phosphate. IMP + NAD+ + H2O <=> Xanthosine 5'-phosphate + NADH + H+ (R01130, EC 1.1.1.205). Catalysed by IMP dehydrogenase: guaB (CNQ82_00790).
2) Xanthosine 5'-phosphate <=> GMP. ATP + Xanthosine 5'-phosphate + Ammonia <=> AMP + Diphosphate + GMP (R01230, EC 6.3.5.2). Catalysed by GMP synthase (glutamine-hydrolysing): CNQ82_00785. Alternatively: ATP + Xanthosine 5'-phosphate + L-Glutamine + H2O <=> AMP + Diphosphate + GMP + L-Glutamate (R01231, EC 6.3.5.2). Catalysed by GMP synthase (glutamine-hydrolysing): CNQ82_00785.
3) GMP <=> GDP. ATP + GMP <=> ADP + GDP (R00332, EC 2.7.4.8). Catalysed by guanylate kinase: CNQ82_06000.
4) GDP <=> GTP. ATP + GDP <=> ADP + GTP (R00330, EC 2.7.4.6). Catalysed by nucleoside-diphosphate kinase: CNQ82_07345.

Pyrimidine ribonucleotide biosynthesis, UMP => UDP/UTP,CDP/CTP (module M00052, complete in this genome):
1) UMP <=> UDP. ATP + UMP <=> ADP + UDP (R00158, EC 2.7.4.22). Catalysed by uridylate kinase: CNQ82_06320.
2) UDP <=> UTP. ATP + UDP <=> ADP + UTP (R00156, EC 2.7.4.6). Catalysed by nucleoside-diphosphate kinase: CNQ82_07345.
3) UTP <=> CTP. ATP + UTP + Ammonia <=> ADP + Orthophosphate + CTP (R00571, EC 6.3.4.2). Catalysed by CTP synthase: CNQ82_10070. Alternatively: ATP + UTP + L-Glutamine + H2O <=> ADP + Orthophosphate + CTP + L-Glutamate (R00573, EC 6.3.4.2). Catalysed by CTP synthase: CNQ82_10070.
4) CTP <=> CDP. ATP + CDP <=> ADP + CTP (R00570, EC 2.7.4.6). Catalysed by nucleoside-diphosphate kinase: CNQ82_07345.

NAD biosynthesis, aspartate => quinolinate => NAD (module M00115, complete in this genome):
1) L-Aspartate <=> Iminoaspartate. L-Aspartate + Oxygen <=> Iminoaspartate + Hydrogen peroxide (R00481, EC 1.4.3.16). Catalysed by L-aspartate oxidase: CNQ82_08840.
2) Iminoaspartate <=> Quinolinate. Quinolinate + 2 H2O + Orthophosphate <=> Iminoaspartate + Glycerone phosphate (R04292, EC 2.5.1.72). Catalysed by quinolinate synthase: nadA (CNQ82_08850).
3) Quinolinate <=> Nicotinate D-ribonucleotide. Nicotinate D-ribonucleotide + Diphosphate + CO2 <=> Quinolinate + 5-Phospho-alpha-D-ribose 1-diphosphate (R03348, EC 2.4.2.19). Catalysed by nicotinate-nucleotide pyrophosphorylase (carboxylating): nadC (CNQ82_08845).
4) Nicotinate D-ribonucleotide <=> Deamino-NAD+. ATP + Nicotinate D-ribonucleotide <=> Diphosphate + Deamino-NAD+ (R03005, EC 2.7.7.18). Catalysed by nicotinate-nucleotide adenylyltransferase: CNQ82_07910.
5) Deamino-NAD+ <=> NAD+. ATP + Deamino-NAD+ + Ammonia <=> AMP + Diphosphate + NAD+ (R00189, EC 6.3.1.5). Catalysed by NAD+ synthase: CNQ82_09395.

Pantothenate biosynthesis, valine/L-aspartate => pantothenate (module M00119, complete in this genome):
1) L-Valine <=> 3-Methyl-2-oxobutanoic acid. Reaction R01214 (CNQ82_12905), as in step 5 of module M00019.
2) 3-Methyl-2-oxobutanoic acid <=> 2-Dehydropantoate. 5,10-Methylenetetrahydrofolate + 3-Methyl-2-oxobutanoic acid + H2O <=> Tetrahydrofolate + 2-Dehydropantoate (R01226, EC 2.1.2.11). Catalysed by 3-methyl-2-oxobutanoate hydroxymethyltransferase: panB (CNQ82_03220).
3) 2-Dehydropantoate <=> (R)-Pantoate. (R)-Pantoate + NADP+ <=> 2-Dehydropantoate + NADPH + H+ (R02472, EC 1.1.1.169). Catalysed by 2-dehydropantoate 2-reductase: CNQ82_03030, CNQ82_03225.
4) New starting compound: L-Aspartate <=> beta-Alanine. L-Aspartate <=> beta-Alanine + CO2 (R00489, EC 4.1.1.11). Catalysed by aspartate 1-decarboxylase: CNQ82_03210.
5) (R)-Pantoate + beta-Alanine <=> Pantothenate. ATP + (R)-Pantoate + beta-Alanine <=> AMP + Diphosphate + Pantothenate (R02473, EC 6.3.2.1). Catalysed by pantoate--beta-alanine ligase: CNQ82_03215.

Coenzyme A biosynthesis, pantothenate => CoA (module M00120, complete in this genome):
1) Pantothenate <=> D-4'-Phosphopantothenate. ATP + Pantothenate <=> ADP + D-4'-Phosphopantothenate (R03018, EC 2.7.1.33). Catalysed by type II pantothenate kinase: coaW (CNQ82_10090).
2) D-4'-Phosphopantothenate <=> (R)-4'-Phosphopantothenoyl-L-cysteine. CTP + D-4'-Phosphopantothenate + L-Cysteine <=> CMP + Diphosphate + (R)-4'-Phosphopantothenoyl-L-cysteine (R04231, EC 6.3.2.5). Catalysed by phosphopantothenoylcysteine decarboxylase / phosphopantothenate---cysteine ligase: coaBC (CNQ82_06015).
3) (R)-4'-Phosphopantothenoyl-L-cysteine <=> Pantetheine 4'-phosphate. (R)-4'-Phosphopantothenoyl-L-cysteine <=> Pantetheine 4'-phosphate + CO2 (R03269, EC 4.1.1.36). Catalysed by phosphopantothenoylcysteine decarboxylase / phosphopantothenate---cysteine ligase: coaBC.
4) Pantetheine 4'-phosphate <=> Dephospho-CoA. ATP + Pantetheine 4'-phosphate <=> Diphosphate + Dephospho-CoA (R03035, EC 2.7.7.3). Catalysed by pantetheine-phosphate adenylyltransferase: CNQ82_05480.
5) Dephospho-CoA <=> CoA. ATP + Dephospho-CoA <=> ADP + CoA (R00130, EC 2.7.1.24). Catalysed by dephospho-CoA kinase: CNQ82_08275.

Molybdenum cofactor biosynthesis, GTP => molybdenum cofactor (module M00880, complete in this genome):
1) GTP <=> (8S)-3',8-Cyclo-7,8-dihydroguanosine 5'-triphosphate. GTP + S-Adenosyl-L-methionine + Reduced acceptor <=> (8S)-3',8-Cyclo-7,8-dihydroguanosine 5'-triphosphate + 5'-Deoxyadenosine + L-Methionine + Acceptor (R09394, EC 4.1.99.22). Catalysed by GTP 3',8-cyclase: moaA (CNQ82_10795).
2) (8S)-3',8-Cyclo-7,8-dihydroguanosine 5'-triphosphate <=> Precursor Z. (8S)-3',8-Cyclo-7,8-dihydroguanosine 5'-triphosphate + H2O <=> Precursor Z + Diphosphate (R11372, EC 4.6.1.17). Catalysed by cyclic pyranopterin monophosphate synthase: moaC (CNQ82_10825).
3) Precursor Z <=> Molybdopterin. Precursor Z + 2 Thiocarboxy-[sulfur-carrier protein] <=> Molybdopterin + 2 Sulfur-carrier protein (R09395, EC 2.8.1.12). Catalysed by molybdopterin synthase catalytic subunit: CNQ82_10810.
4) Molybdopterin <=> Adenylated molybdopterin. ATP + Molybdopterin <=> Diphosphate + Adenylated molybdopterin (R09726, EC 2.7.7.75). Catalysed by molybdopterin adenylyltransferase: CNQ82_10830.
5) Adenylated molybdopterin <=> Molybdoenzyme molybdenum cofactor. Adenylated molybdopterin + Molybdate <=> Molybdoenzyme molybdenum cofactor + AMP + H2O (R09735, EC 2.10.1.1). Catalysed by molybdopterin molybdotransferase: CNQ82_10820.

Staphyloxanthin biosynthesis, bacteria, farnesyl-PP => staphyloxanthin (module M01038, complete in this genome):
1) trans,trans-Farnesyl diphosphate <=> Presqualene diphosphate. 2 trans,trans-Farnesyl diphosphate <=> Diphosphate + Presqualene diphosphate (R00702, EC 2.5.1.96). Catalysed by 4,4'-diapophytoene synthase: CNQ82_01945.
2) Presqualene diphosphate <=> 4,4'-Diapophytoene. Presqualene diphosphate <=> 4,4'-Diapophytoene + Diphosphate (R09793, EC 2.5.1.96). Catalysed by 4,4'-diapophytoene synthase: CNQ82_01945.
3) 4,4'-Diapophytoene <=> 4,4'-Diaponeurosporene. 4,4'-Diapophytoene + 3 FAD <=> 4,4'-Diaponeurosporene + 3 FADH2 (R07653, EC 1.3.8.2). Catalysed by 4,4'-diapophytoene desaturase: crtI (CNQ82_01440).
4) 4,4'-Diaponeurosporene <=> 4,4'-Diaponeurosporen-4-al. 4,4'-Diaponeurosporene + 2 Reduced acceptor + 2 Oxygen <=> 4,4'-Diaponeurosporen-4-al + 2 Acceptor + 3 H2O (R09727, EC 1.14.99.44). Catalysed by diapolycopene oxygenase: CNQ82_01430.
5) 4,4'-Diaponeurosporen-4-al <=> 4,4'-Diaponeurosporenic acid. 4,4'-Diaponeurosporen-4-al + Reduced acceptor + Oxygen <=> 4,4'-Diaponeurosporenic acid + Acceptor + H2O (R09728, EC 1.2.99.-). Catalysed by 4,4'-diapolycopenoate synthase / 4,4'-diaponeurosporenal dehydrogenase: CNQ82_09420; diapolycopene oxygenase: CNQ82_01430.
6) 4,4'-Diaponeurosporenic acid <=> Glucosyl-4,4'-diaponeurosporenoate (R07655, EC 2.4.1.-). Catalysed by 4,4'-diaponeurosporenoate glycosyltransferase: CNQ82_01435.
7) Glucosyl-4,4'-diaponeurosporenoate <=> Staphyloxanthin (R07656, EC 2.3.1.-). Catalysed by glycosyl-4,4'-diaponeurosporenoate acyltransferase: CNQ82_01425.

Adenine ribonucleotide biosynthesis, IMP => ADP,ATP (module M00049, complete in this genome):
1) IMP <=> N6-(1,2-Dicarboxyethyl)-AMP. GTP + IMP + L-Aspartate <=> GDP + Orthophosphate + N6-(1,2-Dicarboxyethyl)-AMP (R01135, EC 6.3.4.4). Catalysed by adenylosuccinate synthase: CNQ82_01095.
2) N6-(1,2-Dicarboxyethyl)-AMP <=> AMP. N6-(1,2-Dicarboxyethyl)-AMP <=> Fumarate + AMP (R01083, EC 4.3.2.2). Catalysed by adenylosuccinate lyase: purB.
3) AMP <=> ADP. ATP + AMP <=> 2 ADP (R00127, EC 2.7.4.3). Catalysed by adenylate kinase: CNQ82_10575.
4) ADP <=> ATP. ATP + NDP <=> ADP + Nucleoside triphosphate (R00331, EC 2.7.4.6). Catalysed by nucleoside-diphosphate kinase: CNQ82_07345.

C1-unit interconversion, prokaryotes (module M00140, complete in this genome):
1) Tetrahydrofolate <=> 5,10-Methylenetetrahydrofolate. 5,10-Methylenetetrahydrofolate + Glycine + H2O <=> Tetrahydrofolate + L-Serine (R00945, EC 2.1.2.1). Catalysed by glycine hydroxymethyltransferase: CNQ82_10000.
2) 5,10-Methylenetetrahydrofolate <=> 5,10-Methenyltetrahydrofolate. 5,10-Methylenetetrahydrofolate + NADP+ <=> 5,10-Methenyltetrahydrofolate + NADPH (R01220, EC 1.5.1.5). Catalysed by methylenetetrahydrofolate dehydrogenase (NADP+) / methenyltetrahydrofolate cyclohydrolase: folD (CNQ82_05155).
3) 5,10-Methenyltetrahydrofolate <=> 10-Formyltetrahydrofolate. 5,10-Methenyltetrahydrofolate + H2O <=> 10-Formyltetrahydrofolate + H+ (R01655, EC 3.5.4.9). Catalysed by methylenetetrahydrofolate dehydrogenase (NADP+) / methenyltetrahydrofolate cyclohydrolase: folD.
4) 10-Formyltetrahydrofolate <=> Tetrahydrofolate. Tetrahydrofolate + Formate + ATP <=> ADP + Orthophosphate + 10-Formyltetrahydrofolate (R00943, EC 6.3.4.3). Catalysed by formate--tetrahydrofolate ligase: CNQ82_08485.

Formaldehyde assimilation, ribulose monophosphate pathway (module M00345, complete in this genome):
1) D-Ribulose 5-phosphate + Formaldehyde <=> D-arabino-Hex-3-ulose 6-phosphate (R05338, EC 4.1.2.43). Catalysed by 3-hexulose-6-phosphate synthase: hxlA (CNQ82_05285), hxlA (CNQ82_12845).
2) D-arabino-Hex-3-ulose 6-phosphate <=> D-Fructose 6-phosphate (R05339, EC 5.3.1.27). Catalysed by 6-phospho-3-hexuloisomerase: hxlB (CNQ82_05280), hxlB (CNQ82_12850).
3) D-Fructose 6-phosphate <=> D-Fructose 1,6-bisphosphate. Reaction R00756 (pfkA), as in step 3 of module M00001.
4) D-Fructose 1,6-bisphosphate <=> D-Glyceraldehyde 3-phosphate. Reaction R01068 (CNQ82_02815, CNQ82_10060), as in step 4 of module M00001.

Histidine degradation, histidine => N-formiminoglutamate => glutamate (module M00045, complete in this genome):
1) L-Histidine <=> Urocanate. L-Histidine <=> Urocanate + Ammonia (R01168, EC 4.3.1.3). Catalysed by histidine ammonia-lyase: hutH (CNQ82_01055).
2) Urocanate <=> 4-Imidazolone-5-propanoate. 4-Imidazolone-5-propanoate <=> Urocanate + H2O (R02914, EC 4.2.1.49). Catalysed by urocanate hydratase: hutU (CNQ82_11140).
3) 4-Imidazolone-5-propanoate <=> N-Formimino-L-glutamate. 4-Imidazolone-5-propanoate + H2O <=> N-Formimino-L-glutamate (R02288, EC 3.5.2.7). Catalysed by imidazolonepropionase: CNQ82_11135.
4) N-Formimino-L-glutamate <=> N-Formyl-L-glutamate. Reaction R02286. No gene is listed for this step.
5) N-Formyl-L-glutamate <=> L-Glutamate. Reaction R00525. No gene is listed for this step.
Alternative to steps 4-5: N-Formimino-L-glutamate <=> L-Glutamate. N-Formimino-L-glutamate + H2O <=> L-Glutamate + Formamide (R02285, EC 3.5.3.8). Catalysed by formiminoglutamase: CNQ82_11155.

Assimilatory sulfate reduction, sulfate => H2S (module M00176, complete in this genome):
1) Sulfate <=> Adenylyl sulfate. ATP + Sulfate <=> Diphosphate + Adenylyl sulfate (R00529, EC 2.7.7.4). Catalysed by sulfate adenylyltransferase: sat (CNQ82_00735).
2) Adenylyl sulfate <=> 3'-Phosphoadenylyl sulfate. ATP + Adenylyl sulfate <=> ADP + 3'-Phosphoadenylyl sulfate (R00509, EC 2.7.1.25). Catalysed by adenylylsulfate kinase: cysC (CNQ82_00730).
3) 3'-Phosphoadenylyl sulfate <=> Sulfite. Thioredoxin + 3'-Phosphoadenylyl sulfate <=> Thioredoxin disulfide + Sulfite + Adenosine 3',5'-bisphosphate (R02021, EC 1.8.4.8). Catalysed by phosphoadenosine phosphosulfate reductase: CNQ82_00760.
4) Sulfite <=> Hydrogen sulfide. Hydrogen sulfide + 3 NADP+ + 3 H2O <=> Sulfite + 3 NADPH + 3 H+ (R00858, EC 1.8.1.2). Catalysed by sulfite reductase (NADPH) flavoprotein alpha-component: CNQ82_00755; sulfite reductase (NADPH) hemoprotein beta-component: cysI (CNQ82_00750).

Glycine cleavage system (module M00621, complete in this genome):
1) Glycine + Lipoylprotein <=> [Protein]-S8-aminomethyldihydrolipoyllysine + CO2 (R03425, EC 1.4.4.2). Catalysed by glycine cleavage system P protein (glycine dehydrogenase) subunit 1: CNQ82_07630; glycine cleavage system P protein (glycine dehydrogenase) subunit 2: CNQ82_07625.
2) [Protein]-S8-aminomethyldihydrolipoyllysine + Tetrahydrofolate <=> Dihydrolipoylprotein + 5,10-Methylenetetrahydrofolate + Ammonia (R04125, EC 2.1.2.10). Catalysed by glycine cleavage system T protein (aminomethyltransferase): gcvT (CNQ82_07635).
3) Dihydrolipoylprotein <=> Lipoylprotein. Dihydrolipoylprotein + NAD+ <=> Lipoylprotein + NADH + H+ (R03815, EC 1.8.1.4). Catalysed by dihydrolipoyl dehydrogenase: lpdA.
4) From the substrate of step 2: Glycine + Tetrahydrofolate <=> Ammonia + 5,10-Methylenetetrahydrofolate. Glycine + Tetrahydrofolate + NAD+ <=> 5,10-Methylenetetrahydrofolate + Ammonia + CO2 + NADH + H+ (R01221, EC 1.4.1.27). Catalysed by glycine cleavage system P protein (glycine dehydrogenase) subunit 1: CNQ82_07630; glycine cleavage system P protein (glycine dehydrogenase) subunit 2: CNQ82_07625; dihydrolipoyl dehydrogenase: lpdA; glycine cleavage system T protein (aminomethyltransferase): gcvT; glycine cleavage system H protein: gcvH (CNQ82_03975).

Galactose degradation, Leloir pathway, galactose => alpha-D-glucose-1P (module M00632, complete in this genome):
1) D-Galactose <=> alpha-D-Galactose (R10619, EC 5.1.3.3). Catalysed by aldose 1-epimerase: CNQ82_11170.
2) alpha-D-Galactose <=> alpha-D-Galactose 1-phosphate. ATP + alpha-D-Galactose <=> ADP + alpha-D-Galactose 1-phosphate (R01092, EC 2.7.1.6). Catalysed by galactokinase: CNQ82_10870.
3) alpha-D-Galactose 1-phosphate + UDP-glucose <=> UDP-alpha-D-galactose + D-Glucose 1-phosphate. UDP-glucose + alpha-D-Galactose 1-phosphate <=> D-Glucose 1-phosphate + UDP-alpha-D-galactose (R00955, EC 2.7.7.12). Catalysed by UDPglucose--hexose-1-phosphate uridylyltransferase: galT (CNQ82_10860).
4) UDP-alpha-D-galactose <=> UDP-glucose. UDP-glucose <=> UDP-alpha-D-galactose (R00291, EC 5.1.3.2). Catalysed by UDP-glucose 4-epimerase: CNQ82_02720, CNQ82_03250, galE (CNQ82_10865).

Leucine biosynthesis, 2-oxoisovalerate => 2-oxoisocaproate (module M00432, complete in this genome):
1) 3-Methyl-2-oxobutanoic acid + Acetyl-CoA <=> alpha-Isopropylmalate. alpha-Isopropylmalate + CoA <=> Acetyl-CoA + 3-Methyl-2-oxobutanoic acid + H2O (R01213, EC 2.3.3.13). Catalysed by 2-isopropylmalate synthase: CNQ82_09710.
2) alpha-Isopropylmalate => (2R,3S)-3-Isopropylmalate. alpha-Isopropylmalate <=> 2-Isopropylmaleate + H2O (R03968, EC 4.2.1.33). Catalysed by 3-isopropylmalate/(R)-2-methylmalate dehydratase large subunit: leuC (CNQ82_09720); 3-isopropylmalate/(R)-2-methylmalate dehydratase small subunit: leuD (CNQ82_09725). Then: (2R,3S)-3-Isopropylmalate <=> 2-Isopropylmaleate + H2O (R04001, EC 4.2.1.33). Catalysed by 3-isopropylmalate/(R)-2-methylmalate dehydratase large subunit: leuC; 3-isopropylmalate/(R)-2-methylmalate dehydratase small subunit: leuD.
3) (2R,3S)-3-Isopropylmalate <=> 4-Methyl-2-oxopentanoate. (2R,3S)-3-Isopropylmalate + NAD+ <=> (2S)-2-Isopropyl-3-oxosuccinate + NADH + H+ (R04426, EC 1.1.1.85). Catalysed by 3-isopropylmalate dehydrogenase: leuB (CNQ82_09715). Then: 4-Methyl-2-oxopentanoate + CO2 <=> (2S)-2-Isopropyl-3-oxosuccinate (R01652). Non-enzymatic.

Fatty acid biosynthesis, initiation (module M00082, complete in this genome):
1) Acetyl-CoA <=> Malonyl-CoA. ATP + Acetyl-CoA + HCO3- <=> ADP + Orthophosphate + Malonyl-CoA (R00742, EC 6.4.1.2). Catalysed by acetyl-CoA carboxylase, biotin carboxylase subunit: CNQ82_03300, accC (CNQ82_07585); acetyl-CoA carboxylase carboxyl transferase subunit alpha: CNQ82_08330; acetyl-CoA carboxylase carboxyl transferase subunit beta: CNQ82_08335; acetyl-CoA carboxylase biotin carboxyl carrier protein: accB (CNQ82_03295), accB (CNQ82_07590).
2) Malonyl-CoA <=> Malonyl-[acyl-carrier protein]. Malonyl-CoA + Acyl-carrier protein <=> CoA + Malonyl-[acyl-carrier protein] (R01626, EC 2.3.1.39). Catalysed by [acyl-carrier-protein] S-malonyltransferase: fabD (CNQ82_06130).
3) From the substrate of step 1: Acetyl-CoA <=> Acetyl-[acyl-carrier protein]. Reaction R01624. No gene is listed for this step.
4) Acetyl-[acyl-carrier protein] + Malonyl-[acyl-carrier protein] <=> Acetoacetyl-[acp]. Reaction R04355 (fabF), as in step 1 of module M00083.
Alternative to steps 3-4: Acetyl-CoA + Malonyl-[acyl-carrier protein] <=> Acetoacetyl-[acp]. Acetyl-CoA + Malonyl-[acyl-carrier protein] <=> Acetoacetyl-[acp] + CoA + CO2 (R10707, EC 2.3.1.180). Catalysed by 3-oxoacyl-[acyl-carrier-protein] synthase III: CNQ82_04665.

UDP-L-FucNAc biosynthesis, UDP-GlcNAc => UDP-L-FucNAc (module M00923, complete in this genome):
1) UDP-N-acetyl-alpha-D-glucosamine <=> UDP-2-acetamido-2,6-dideoxy-beta-L-arabino-hexos-4-ulose. UDP-N-acetyl-alpha-D-glucosamine <=> UDP-2-acetamido-2,6-dideoxy-beta-L-arabino-hexos-4-ulose + H2O (R09697, EC 4.2.1.115). Catalysed by UDP-N-acetylglucosamine 4,6-dehydratase: CNQ82_05960.
2) UDP-2-acetamido-2,6-dideoxy-beta-L-arabino-hexos-4-ulose <=> UDP-2-acetamido-2,6-dideoxy-beta-L-lyxo-4-hexulose (R12553, EC 1.1.1.367). Catalysed by UDP-2-acetamido-2,6-beta-L-arabino-hexul-4-ose reductase: CNQ82_05965.
3) UDP-2-acetamido-2,6-dideoxy-beta-L-lyxo-4-hexulose <=> UDP-2-acetamido-2,6-dideoxy-beta-L-talose. UDP-2-acetamido-2,6-dideoxy-beta-L-lyxo-4-hexulose + NADPH + H+ <=> UDP-2-acetamido-2,6-dideoxy-beta-L-talose + NADP+ (R12552, EC 1.1.1.367). Catalysed by UDP-2-acetamido-2,6-beta-L-arabino-hexul-4-ose reductase: CNQ82_05965.
4) UDP-2-acetamido-2,6-dideoxy-beta-L-talose <=> UDP-N-acetyl-beta-L-fucosamine (R10676, EC 5.1.3.28). Catalysed by UDP-N-acetyl-L-fucosamine synthase: CNQ82_05970.

Proline metabolism (module M00972, complete in this genome):
1) L-Ornithine <=> L-Glutamate 5-semialdehyde. L-Ornithine + 2-Oxoglutarate <=> L-Glutamate 5-semialdehyde + L-Glutamate (R00667, EC 2.6.1.13). Catalysed by ornithine--oxo-acid transaminase: CNQ82_04575.
2) L-Glutamate 5-semialdehyde <=> (S)-1-Pyrroline-5-carboxylate. L-Glutamate 5-semialdehyde <=> (S)-1-Pyrroline-5-carboxylate + H2O (R03314). Non-enzymatic.
3) (S)-1-Pyrroline-5-carboxylate <=> L-Proline. L-Proline + NAD+ <=> (S)-1-Pyrroline-5-carboxylate + NADH + H+ (R01248, EC 1.5.1.2). Catalysed by pyrroline-5-carboxylate reductase: proC (CNQ82_07480). Alternatively: L-Proline + NADP+ <=> (S)-1-Pyrroline-5-carboxylate + NADPH + H+ (R01251, EC 1.5.1.2). Catalysed by pyrroline-5-carboxylate reductase: proC.
4) L-Proline <=> (S)-1-Pyrroline-5-carboxylate. L-Proline + Quinone <=> (S)-1-Pyrroline-5-carboxylate + Hydroquinone (R01253, EC 1.5.5.2). Catalysed by proline dehydrogenase: CNQ82_08640.

Thiamine salvage pathway, HMP/HET => TMP (module M00899, complete in this genome):
1) 5-(2-Hydroxyethyl)-4-methylthiazole <=> 4-Methyl-5-(2-phosphooxyethyl)thiazole. ATP + 5-(2-Hydroxyethyl)-4-methylthiazole <=> ADP + 4-Methyl-5-(2-phosphooxyethyl)thiazole (R04448, EC 2.7.1.50). Catalysed by hydroxyethylthiazole kinase: CNQ82_09885.
2) New starting compound: 4-Amino-5-hydroxymethyl-2-methylpyrimidine <=> 4-Amino-2-methyl-5-(phosphooxymethyl)pyrimidine. ATP + 4-Amino-5-hydroxymethyl-2-methylpyrimidine <=> ADP + 4-Amino-2-methyl-5-(phosphooxymethyl)pyrimidine (R03471, EC 2.7.1.49). Catalysed by hydroxymethylpyrimidine/phosphomethylpyrimidine kinase: thiD (CNQ82_09890).
3) 4-Amino-2-methyl-5-(phosphooxymethyl)pyrimidine <=> 4-Amino-5-hydroxymethyl-2-methylpyrimidine diphosphate. ATP + 4-Amino-2-methyl-5-(phosphooxymethyl)pyrimidine <=> ADP + 4-Amino-5-hydroxymethyl-2-methylpyrimidine diphosphate (R04509, EC 2.7.4.7). Catalysed by hydroxymethylpyrimidine/phosphomethylpyrimidine kinase: thiD.
4) 4-Amino-5-hydroxymethyl-2-methylpyrimidine diphosphate + 4-Methyl-5-(2-phosphooxyethyl)thiazole <=> Thiamin monophosphate. 4-Amino-5-hydroxymethyl-2-methylpyrimidine diphosphate + 4-Methyl-5-(2-phosphooxyethyl)thiazole <=> Diphosphate + Thiamin monophosphate (R03223, EC 2.5.1.3). Catalysed by thiamine-phosphate pyrophosphorylase: CNQ82_09880.

C10-C20 isoprenoid biosynthesis, bacteria (module M00364, complete in this genome):
1) Dimethylallyl diphosphate + Isopentenyl diphosphate <=> Geranyl diphosphate. Dimethylallyl diphosphate + Isopentenyl diphosphate <=> Diphosphate + Geranyl diphosphate (R01658, EC 2.5.1.1). Catalysed by geranylgeranyl diphosphate synthase, type II: CNQ82_07560.
2) Geranyl diphosphate + Isopentenyl diphosphate <=> trans,trans-Farnesyl diphosphate. Geranyl diphosphate + Isopentenyl diphosphate <=> Diphosphate + trans,trans-Farnesyl diphosphate (R02003, EC 2.5.1.10). Catalysed by geranylgeranyl diphosphate synthase, type II: CNQ82_07560.
3) trans,trans-Farnesyl diphosphate + Isopentenyl diphosphate <=> Geranylgeranyl diphosphate. trans,trans-Farnesyl diphosphate + Isopentenyl diphosphate <=> Diphosphate + Geranylgeranyl diphosphate (R02061, EC 2.5.1.29). Catalysed by geranylgeranyl diphosphate synthase, type II: CNQ82_07560.

UDP-Glc biosynthesis, Glc => UDP-Glc (module M00549, complete in this genome):
1) alpha-D-Glucose <=> alpha-D-Glucose 6-phosphate. Reaction R01786 (CNQ82_07685), as in step 1 of module M00001.
2) alpha-D-Glucose 6-phosphate <=> D-Glucose 1-phosphate. D-Glucose 1-phosphate <=> alpha-D-Glucose 6-phosphate (R00959, EC 5.4.2.2). Catalysed by phosphoglucomutase: CNQ82_05055.
3) D-Glucose 1-phosphate <=> UDP-glucose. UTP + D-Glucose 1-phosphate <=> Diphosphate + UDP-glucose (R00289, EC 2.7.7.9). Catalysed by UTP--glucose-1-phosphate uridylyltransferase: galU (CNQ82_02985), galU (CNQ82_03360).

Betaine biosynthesis, choline => betaine (module M00555, complete in this genome):
1) Choline <=> Betaine aldehyde. Choline + Acceptor <=> Betaine aldehyde + Reduced acceptor (R01025, EC 1.1.99.1). Catalysed by choline dehydrogenase: betA (CNQ82_02700).
2) Betaine aldehyde <=> Betaine. Betaine aldehyde + NAD+ + H2O <=> Betaine + NADH + 2 H+ (R02565, EC 1.2.1.8). Catalysed by betaine-aldehyde dehydrogenase: betB (CNQ82_02695). Alternatively: Betaine aldehyde + NADP+ + H2O <=> Betaine + NADPH + 2 H+ (R02566, EC 1.2.1.8). Catalysed by betaine-aldehyde dehydrogenase: betB.

Pyruvate oxidation, pyruvate => acetyl-CoA (module M00307, complete in this genome):
1) Pyruvate + Thiamin diphosphate => 2-(alpha-Hydroxyethyl)thiamine diphosphate. Pyruvate + Thiamin diphosphate <=> 2-(alpha-Hydroxyethyl)thiamine diphosphate + CO2 (R00014, EC 1.2.4.1, 2.2.1.6). Catalysed by pyruvate dehydrogenase E1 component subunit alpha: pdhA (CNQ82_05320); pyruvate dehydrogenase E1 component subunit beta: CNQ82_05325; acetolactate synthase I/II/III large subunit: ilvB; acetolactate synthase I/III small subunit: ilvN.
2) 2-(alpha-Hydroxyethyl)thiamine diphosphate + Enzyme N6-(lipoyl)lysine <=> [Dihydrolipoyllysine-residue acetyltransferase] S-acetyldihydrolipoyllysine + Thiamin diphosphate (R03270, EC 1.2.4.1). Catalysed by pyruvate dehydrogenase E1 component subunit alpha: pdhA; pyruvate dehydrogenase E1 component subunit beta: CNQ82_05325.
3) [Dihydrolipoyllysine-residue acetyltransferase] S-acetyldihydrolipoyllysine => Acetyl-CoA + Enzyme N6-(dihydrolipoyl)lysine. Acetyl-CoA + Enzyme N6-(dihydrolipoyl)lysine <=> CoA + [Dihydrolipoyllysine-residue acetyltransferase] S-acetyldihydrolipoyllysine (R02569, EC 2.3.1.12). Catalysed by pyruvate dehydrogenase E2 component (dihydrolipoyllysine-residue acetyltransferase): CNQ82_02170, CNQ82_05330.
Alternative to steps 1-3: Pyruvate <=> Acetyl-CoA. Pyruvate + CoA + NAD+ <=> Acetyl-CoA + CO2 + NADH + H+ (R00209, EC 1.2.1.104). Catalysed by pyruvate dehydrogenase E1 component subunit alpha: pdhA; pyruvate dehydrogenase E1 component subunit beta: CNQ82_05325; dihydrolipoyl dehydrogenase: lpdA; pyruvate dehydrogenase E2 component (dihydrolipoyllysine-residue acetyltransferase): CNQ82_02170, CNQ82_05330. Alternatively: 2 Reduced ferredoxin + Acetyl-CoA + CO2 + 2 H+ <=> 2 Oxidized ferredoxin + Pyruvate + CoA (R01196, EC 1.2.7.11). Catalysed by 2-oxoglutarate/2-oxoacid ferredoxin oxidoreductase subunit alpha: CNQ82_06520; 2-oxoglutarate/2-oxoacid ferredoxin oxidoreductase subunit beta: CNQ82_06525.
